1496.6000.PATRIC.KEGGprot.bhi (csbl/cdifficile_diet_interactions): Streptomycin biosynthesis
Organism: an organism or community that the file does not name
6 reactions and 17 genes.
The model file names no subsystems; reactions are grouped by the subsystem or pathway that their identifiers have in BiGG, VMH, KEGG or MetaCyc, so a group may be only a fragment of its pathway.
The model names genes by KEGG entries, such as upv:EJN92_03410. These are probably homologs, not this organism's own genes.

1. Hexokinase, EC 2.7.1.1, 2.7.1.2
   D-Glucose + ATP ⇌ D-glucose-6-phosphate + ADP + H+  (cytosol)
   Genes: upv:EJN92_03410 or bce:BC0441 or pnr:AT302_01195 or mfla:GO485_10425 or myl:C3E77_01360 or aqt:FN924_15425 or vil:CFK37_10350 or cdf:CD630_24590 or plw:D5F53_09795 or masw:AM586_23275

2. myo-Inositol:NAD+ 2-oxidoreductase, EC 1.1.1.18
   L-Inositol + NAD ⇌ 2-Inosose + NADH + H+  (cytosol)
   Genes: phy:AJ81_08215 or str:Sterm_4008

3. Dttp:Alpha-D-Glucose-1-Phosphate Thymidylyltransferase, EC 2.7.7.24
   TTP + Glucose-1-phosphate ⇌ dTDPglucose + PPi  (cytosol)
   Genes: cdc:CD196_0237

4. Dtdp-Glucose 4,6-Dehydratase, EC 4.2.1.46
   dTDPglucose → H2O + dTDP-4-oxo-6-deoxy-D-glucose  (cytosol)
   Genes: fus:HMPREF0409_01004 or cdc:CD196_0239

5. dTDP-4-dehydro-6-deoxy-D-glucose 3,5-epimerase, EC 5.1.3.13
   dTDP-4-oxo-6-deoxy-D-glucose ⇌ dTDP-4-oxo-L-rhamnose  (cytosol)
   Genes: cdc:CD196_0238

6. Dtdp-4-Dehydrorhamnose Reductase, EC 1.1.1.133
   NADPH + H+ + dTDP-4-oxo-L-rhamnose ⇌ dTDP-rhamnose + NADP  (cytosol)
   Genes: cdc:CD196_0236